One subsystem of iAN1128_sucrose (SBGlab/PROMICON), a genome-scale metabolic model of an organism or community that the file does not name: 8 reactions and 9 genes.
The model file names no subsystems; reactions are grouped by the subsystem or pathway that their identifiers have in BiGG, VMH, KEGG or MetaCyc, so a group may be only a fragment of its pathway.

reaction | equation | compartment | EC | gene rule | PMID
ATP:acetate phosphotransferase | ATP + Propanoate <=> ADP + Propanoylphosphate | cytosol | - | RPA4566 | -
acetyl-CoAphosphate acetyltransferase | Propanoyl-CoA + Orthophosphate <=> CoA + Propanoylphosphate | cytosol | - | RPA4567 | -
3-Oxopropanoate:NAD+ oxidoreductase (decarboxylating, CoA-acetylating) | NAD + CoA + 2-Methyl-3-oxopropanoate => NADH + (R)-Methylmalonyl-CoA + H | cytosol | - | RPA3450 | -
(2S,3R)-3-Hydroxybutane-1,2,3-tricarboxylate pyruvate-lyase | Methylisocitric acid <=> Pyruvate + Succinate | cytosol | - | RPA2395 | -
3-oxopropanoate:NADP+ oxidoreductase (CoA-malonylating) | NADP + CoA + 3-Oxopropanoate <=> NADPH + Malonyl-CoA | cytosol | - | RPA3450 | -
PropanoateCoA ligase (AMP-forming) | ATP + Propanoate + H => Diphosphate + Propionyladenylate | cytosol | - | RPA0211 or RPA2302 or RPA3445 or RPA4504 | -
Propinol adenylateCoA ligase (AMP-forming) | CoA + Propionyladenylate => AMP + Propanoyl-CoA + H | cytosol | - | RPA0211 or RPA2302 or RPA3445 or RPA4504 | -
2-Methylcitrate oxaloacetate-lyase | Oxaloacetate + Propanoyl-CoA + H2O => CoA + (R)-2-Hydroxybutane-1,2,4-tricarboxylate + H | cytosol | - | RPA2394 | -

Genes: RPA4566, RPA3450, RPA2395, RPA2394, RPA4567, RPA0211, RPA2302, RPA3445, RPA4504

Subsystem: Propanoate metabolism